E. lenta ATCC 25559 (complicatedZ/CGP): Alanine, aspartate and glutamate metabolism
Organism: an organism or community that the file does not name
12 reactions and 16 genes.
The model file names no subsystems; reactions are grouped by the subsystem or pathway that their identifiers have in BiGG, VMH, KEGG or MetaCyc, so a group may be only a fragment of its pathway.

1. Carbon-dioxide:ammonia ligase (ADP-forming,carbamate-phosphorylating) (rxn00113_c0), EC 6.3.4.16, 6.3.4.16-
   H2O + 2 ATP + CO2 + NH3 → 2 ADP + Phosphate + 3 H+ + Carbamoylphosphate  (cytosol)
   Genes: BGFGDJBK_02713

2. L-aspartate:L-glutamine amido-ligase (AMP-forming) (rxn00416_c0), EC 6.3.5.4
   H2O + ATP + L-Aspartate + L-Glutamine → PPi + AMP + L-Glutamate + 2 H+ + L-Asparagine  (cytosol)
   Genes: BGFGDJBK_00868 or BGFGDJBK_02728

3. L-Alanine:2-oxoglutarate aminotransferase (rxn00191_c0), EC 2.6.1.2
   2-Oxoglutarate + L-Alanine ⇌ Pyruvate + L-Glutamate  (cytosol)
   Genes: BGFGDJBK_01267

4. L-glutamine:D-fructose-6-phosphate isomerase (deaminating) (rxn00555_c0), EC 2.6.1.16
   L-Glutamine + D-fructose-6-phosphate ⇌ L-Glutamate + D-Glucosamine phosphate  (cytosol)
   Genes: BGFGDJBK_01334

5. L-Glutamate:ammonia ligase (ADP-forming) (rxn00187_c0), EC 6.3.1.2
   ATP + NH3 + L-Glutamate → ADP + Phosphate + L-Glutamine + H+  (cytosol)
   Genes: BGFGDJBK_01920 or BGFGDJBK_00362

6. L-Glutamine amidohydrolase (rxn00189_c0), EC 3.5.1.2, 3.5.1.38, 6.3.5.4
   H2O + L-Glutamine → NH3 + L-Glutamate  (cytosol)
   Genes: BGFGDJBK_00152 or BGFGDJBK_00153

7. L-Glutamate:NADP+ oxidoreductase (deaminating) (rxn00184_c0), EC 1.4.1.3, 1.4.1.4
   H2O + NADP + L-Glutamate ⇌ NADPH + NH3 + 2-Oxoglutarate + H+  (cytosol)
   Genes: BGFGDJBK_02032

8. L-Aspartate:2-oxoglutarate aminotransferase (rxn00260_c0), EC 2.6.1.1
   2-Oxoglutarate + L-Aspartate ⇌ L-Glutamate + Oxaloacetate  (cytosol)
   Genes: BGFGDJBK_00567 or BGFGDJBK_00598 or BGFGDJBK_00598

9. L-glutamate 1-carboxy-lyase (4-aminobutanoate-forming) (rxn00194_c0), EC 4.1.1.15
   L-Glutamate + H+ → CO2 + GABA  (cytosol)
   Genes: BGFGDJBK_02195

10. L-Asparagine amidohydrolase (rxn00342_c0), EC 3.5.1.1, 3.5.1.38
   H2O + L-Asparagine → NH3 + L-Aspartate  (cytosol)
   Genes: BGFGDJBK_02447

11. L-Citrulline:L-aspartate ligase (AMP-forming) (rxn01434_c0), EC 6.3.4.5
   ATP + L-Aspartate + Citrulline → PPi + AMP + 2 H+ + L-Argininosuccinate  (cytosol)
   Genes: BGFGDJBK_00432

12. 2-(Nomega-L-arginino)succinate arginine-lyase (fumarate-forming) (rxn00802_c0), EC 4.3.2.1
   L-Argininosuccinate ⇌ L-Arginine + Fumarate  (cytosol)
   Genes: BGFGDJBK_00433